Sulfur metabolism in Staphylococcus epidermidis NIHLM057
Subsystem of AGORA2 Staphylococcus epidermidis NIHLM057, a genome-scale metabolic model of Staphylococcus epidermidis NIHLM057, version 2.01. It holds 9 reactions and 17 genes.

reaction | equation | compartment | EC | gene rule | PMID
S-Alkyl-L-cysteine S-oxide alkyl-sulfenate-lyase | S-Alkyl-L-cysteine S-oxide <=> 2-aminoacrylic acid + Alkyl sulfenate | cytosol | - | HMPREF9989_RS08620 or WP_002447674.1 or WP_002447726.1 | -
Adenosine phosphosulfate reductase (Menaquinol) | Menaquinol 8 + Phosphoadenosine phosphosulfate => 2 H+ + Menaquinone 8 + adenosine 3,5-bismonophosphate(4-) + Sulfite | cytosol | 1.8.4.8 | 979205.3.1197_12.peg | -
sulfite reductase (NADPH2) | 5 H+ + 3 NADPH + Sulfite => 3 H2O + Hydrogen sulfide + 3 NADP+ | cytosol | 1.8.1.2 | 979205.3.1198_15.peg or 979205.3.1199_14.peg | -
Thiosulfate thiol sulfurtransferase | 2 Reduced glutathione + thiosulfate(2-) <=> Oxidized glutathione + Hydrogen sulfide + Sulfite | cytosol | - | WP_002446018.1 or WP_002496742.1 or HMPREF9989_RS06480 | -
thiol-containing-reductant:hydroperoxide oxidoreductase | 2 Aryl thiol + Hydroperoxide <=> H2O + alcohol + Oxidized thiol-containing reductant (R-S-S-R) | cytosol | - | WP_002496998.1 or WP_002447697.1 | -
2-mercaptoethanesulfonate,acetoacetate:NADP+ oxidoreductase | Acetoacetate + Coenzyme M + NADP+ <=> CO2 + NADPH + 2-(2-Oxopropylthio)ethanesulfonate | cytosol | - | WP_002496127.1 | -
S-Methyl-3-phospho-1-thio-D-glycerate phosphohydrolase | H2O + S-Methyl-3-phospho-1-thio-D-glycerate <=> H+ + S-Methyl-1-thio-D-glycerate + phosphate | cytosol | - | HMPREF9989_RS01605 | -
AMP,sulfite:thioredoxin-disulfide oxidoreductase(adenosine-5-phosphosulfate-forming) | H2O + Phosphoadenosine phosphosulfate + Reduced thioredoxin => AMP + 2 H+ + phosphate + Sulfite + Oxidized thioredoxin | cytosol | 1.8.4.10 | HMPREF9989_RS06070 and HMPREF9989_RS06070 | -
Thioredoxin reductase (EC 1.8.1.9) | H+ + NADPH + Oxidized thioredoxin <=> NADP+ + Reduced thioredoxin | cytosol | 1.8.1.9 | HMPREF9989_RS00405 or WP_002496858.1 or HMPREF9989_RS07795 | -